One subsystem of Path2Models BMID000000142316, a genome-scale metabolic model of Candidatus Methanomethylophilus alvus Mx1201: 2 reactions and 1 gene.
The model assigns no subsystems; reactions are grouped by the KEGG pathway of their KEGG reaction, so a group may be only a fragment of its pathway. Arrows are two-way because the pipeline did not curate directions.

1. R07763, EC 1.1.1.100
   H(+) + 3-Oxostearoyl-[acp] + NADPH ⇌ 3-Hydroxyoctadecanoyl-[acp] + NADP(+)  (intracellular)
   Genes: MMALV_RS07175
   KEGG R07763

2. R07759, EC 1.1.1.-, 1.1.1.211, 1.1.1.330
   H(+) + 3-oxooctadecanoyl-CoA(4-) + NADPH ⇌ 3-hydroxyoctadecanoyl-CoA(4-) + NADP(+)  (intracellular)
   Genes: MMALV_RS07175
   KEGG R07759

Subsystem: Biosynthesis of unsaturated fatty acids